SRR9220419.asm1 (Gibbons-Lab/2021_microbiome_course_data): Oxidative Phosphorylation
Organism: an organism or community that the file does not name
23 reactions and 26 genes.
The model file names no subsystems; reactions are grouped by the subsystem or pathway that their identifiers have in BiGG, VMH, KEGG or MetaCyc, so a group may be only a fragment of its pathway.

1. ATP synthase (four protons for one ATP) (periplasm), EC 3.6.3.14
   ADP [cytosol] + 4 H+ [periplasm] + Phosphate [cytosol] ⇌ ATP [cytosol] + H2O [cytosol] + 3 H+ [cytosol]
   Genes: (k141_50_10 and k141_50_14 and k141_50_8) or (k141_50_10 and k141_50_14 and k141_50_9) or (k141_50_10 and k141_50_14 and k141_50_8 and k141_50_9)

2. Calcium transport via ABC system, EC 3.6.3.8
   ATP [cytosol] + Calcium [extracellular space] + H2O [cytosol] → ADP [cytosol] + Calcium [cytosol] + H+ [cytosol] + Phosphate [cytosol]
   Genes: k141_36_47

3. Formate dehydrogenase (quinone-8) (periplasm)
   Formate [periplasm] + 2 H+ [cytosol] + Ubiquinone-8 [cytosol] → CO2 [periplasm] + H+ [periplasm] + Ubiquinol-8 [cytosol]
   Genes: k141_27_14

4. Formate dehydrogenase (quinone-8) (periplasm), EC 1.2.2.1
   Formate [periplasm] + 2 H+ [cytosol] + Ubiquinone-8 [cytosol] → CO2 [cytosol] + H+ [periplasm] + Ubiquinol-8 [cytosol]
   Genes: k141_27_14

5. Hydrogenase (ubiquinone-8: 2 protons) (periplasm)
   Hydrogen [cytosol] + 2 H+ [cytosol] + Ubiquinone-8 [cytosol] → 2 H+ [periplasm] + Ubiquinol-8 [cytosol]
   Genes: k141_27_18 and k141_27_20 and k141_27_24 and k141_27_25 and k141_27_26

6. NADH dehydrogenase (ubiquinone-8 & 3 protons) (periplasm), EC 1.6.5.3
   4 H+ [cytosol] + NADH [cytosol] + Ubiquinone-8 [cytosol] → 3 H+ [periplasm] + NAD+ [cytosol] + Ubiquinol-8 [cytosol]
   Genes: (k141_27_18 and k141_27_20 and k141_27_21 and k141_27_23) or (k141_27_18 and k141_27_20 and k141_27_23 and k141_27_25)

7. NADH dehydrogenase (demethylmenaquinone-8 & 3 protons) (periplasm), EC 1.6.5.3
   2-Demethylmenaquinone 8 [cytosol] + 4 H+ [cytosol] + NADH [cytosol] → 2-Demethylmenaquinol 8 [cytosol] + 3 H+ [periplasm] + NAD+ [cytosol]
   Genes: k141_27_18 and k141_27_20 and k141_27_21 and k141_27_23

8. NADH dehydrogenase (ubiquinone-8 )
   H+ + NADH + Ubiquinone-8 → NAD+ + Ubiquinol-8  (cytosol)
   Genes: k141_27_18 and k141_57_83 and k141_57_86

9. NADH dehydrogenase (demethylmenaquinone-8 & 0 protons)
   2-Demethylmenaquinone 8 + H+ + NADH → 2-Demethylmenaquinol 8 + NAD+  (cytosol)
   Genes: (k141_27_18 and k141_27_20 and k141_27_25) or (k141_27_18 and k141_57_83 and k141_57_86)

10. NAD transhydrogenase, EC 1.6.1.1, 1.6.1.2, 1.6.1.3
   NAD+ + NADPH → NADH + NADP+  (cytosol)
   Genes: k141_22_20

11. Polyphosphate kinase
   ATP + Phosphate → ADP + Diphosphate  (cytosol)
   Genes: k141_55_2

12. Polyphosphate kinase
   ATP + Diphosphate → ADP + Inorganic triphosphate  (cytosol)
   Genes: k141_55_2

13. Succinate dehyrdogenase
   FADH2 + Ubiquinone-8 → FAD + Ubiquinol-8  (cytosol)
   Genes: k141_39_72 or k141_45_28

14. Succinate dehydrogenase (irreversible)
   Ubiquinone-8 + Succinate → Fumarate + Ubiquinol-8  (cytosol)
   Genes: k141_61_1

15. Tetrathionate Dehydrogenase ubiquinone 8  periplasm
   Ubiquinol-8 [cytosol] + Tetrathionate [periplasm] → 2 H+ [periplasm] + Ubiquinone-8 [cytosol] + 2 Thiosulfate [periplasm]

16. Thiosulfate Dehydrogenase ubiquinone 8  periplasm
   2 H+ [periplasm] + Ubiquinol-8 [cytosol] + Thiosulfate [periplasm] → Hydrogen sulfide [periplasm] + 2 H+ [cytosol] + Ubiquinone-8 [cytosol] + Sulfite [periplasm]
   Genes: k141_27_14

17. Thioredoxin reductase (NADPH), EC 1.6.4.5, 1.8.1.9
   H+ + NADPH + Oxidized thioredoxin → NADP+ + Reduced thioredoxin  (cytosol)
   Genes: k141_39_77 or k141_61_160 or (k141_39_77 and k141_61_160)

18. Cytochrome oxidase bd (menaquinol-8: 2 protons) (periplasm)
   2 H+ [cytosol] + Menaquinol 8 [cytosol] + 0.5 O2 [cytosol] → H2O [cytosol] + 2 H+ [periplasm] + Menaquinone 8 [cytosol]
   Genes: k141_39_17 and k141_57_48

19. Formate Dehydrogenase (menaquinone-8) (periplasm)
   Formate [periplasm] + 2 H+ [cytosol] + Menaquinone 8 [cytosol] → CO2 [periplasm] + H+ [periplasm] + Menaquinol 8 [cytosol]
   Genes: k141_27_14

20. Formate Dehydrogenase (menaquinone-8) (periplasm), EC 1.2.2.1
   Formate [periplasm] + 2 H+ [cytosol] + Menaquinone 8 [cytosol] → CO2 [cytosol] + H+ [periplasm] + Menaquinol 8 [cytosol]
   Genes: k141_27_14

21. NADH dehydrogenase (menaquinone-8 & 0 protons)
   H+ + Menaquinone 8 + NADH → Menaquinol 8 + NAD+  (cytosol)
   Genes: (k141_27_18 and k141_27_20 and k141_27_25) or (k141_27_18 and k141_57_83 and k141_57_86)

22. NADH dehydrogenase (menaquinone-8 & 3 protons) (periplasm), EC 1.6.5.3
   4 H+ [cytosol] + Menaquinone 8 [cytosol] + NADH [cytosol] → 3 H+ [periplasm] + Menaquinol 8 [cytosol] + NAD+ [cytosol]
   Genes: k141_27_18 and k141_27_20 and k141_27_21 and k141_27_23

23. NADPH Quinone Reductase (Menaquinone-8)
   H+ + Menaquinone 8 + NADPH → Menaquinol 8 + NADP+  (cytosol)
   Genes: k141_0_36 and k141_27_27